# Cardiolipin Biosynthesis CL(22:6(4Z,7Z,10Z,13Z,16Z,19Z)/20:3(8Z,11Z,14Z)/18:2(9Z,12Z)/18:1(9Z)) (SMP0030217, PW031095)

Organism: Homo sapiens
Category: Metabolic

## Reactions
1. NADH + Dihydroxyacetone phosphate + Hydrogen Ion => NAD + Glycerol 3-phosphate; enzyme: Glycerol-3-phosphate dehydrogenase [NAD(+)], cytoplasmic (GPD1)
2. Docosahexaenoyl-CoA + Glycerol 3-phosphate => Coenzyme A + LPA(22:6(4Z,7Z,10Z,13Z,16Z,19Z)/0:0); enzyme: Glycerol-3-phosphate acyltransferase 1, mitochondrial (GPAM)
3. Dihomo-gamma-Linolenoyl-CoA + LPA(22:6(4Z,7Z,10Z,13Z,16Z,19Z)/0:0) => Coenzyme A + PA(22:6(4Z,7Z,10Z,13Z,16Z,19Z)/20:3(8Z,11Z,14Z)); enzyme: 1-acyl-sn-glycerol-3-phosphate acyltransferase epsilon (AGPAT5)
4. Cytidine triphosphate + PA(22:6(4Z,7Z,10Z,13Z,16Z,19Z)/20:3(8Z,11Z,14Z)) => CDP-DG(22:6(4Z,7Z,10Z,13Z,16Z,19Z)/20:3(8Z,11Z,14Z)) + Pyrophosphate; enzyme: Phosphatidate cytidylyltransferase 2 (CDS2); EC 2.7.7.41
5. CDP-DG(22:6(4Z,7Z,10Z,13Z,16Z,19Z)/20:3(8Z,11Z,14Z)) + Glycerol 3-phosphate => PGP(22:6(4Z,7Z,10Z,13Z,16Z,19Z)/20:3(8Z,11Z,14Z)) + Cytidine monophosphate; enzyme: CDP-diacylglycerol--glycerol-3-phosphate 3-phosphatidyltransferase, mitochondrial (PGS1); EC 2.7.8.5
6. PGP(22:6(4Z,7Z,10Z,13Z,16Z,19Z)/20:3(8Z,11Z,14Z)) + Water => PG(22:6(4Z,7Z,10Z,13Z,16Z,19Z)/20:3(8Z,11Z,14Z)) + Phosphate; enzyme: Phosphatidylglycerophosphatase and protein-tyrosine phosphatase 1 (PTPMT1)
7. CDP-DG(18:2(9Z,12Z)/18:1(9Z)) + PG(22:6(4Z,7Z,10Z,13Z,16Z,19Z)/20:3(8Z,11Z,14Z)) => Cytidine monophosphate + CL(22:6(4Z,7Z,10Z,13Z,16Z,19Z)/20:3(8Z,11Z,14Z)/18:2(9Z,12Z)/18:1(9Z)); enzyme: Cardiolipin synthase (CRLS1)

## Linked pathways
Glycolysis via Dihydroxyacetone phosphate

## Proteins
Phosphatidate cytidylyltransferase 2 (CDS2, O95674); Cardiolipin synthase (CRLS1, Q9UJA2); CDP-diacylglycerol--glycerol-3-phosphate 3-phosphatidyltransferase, mitochondrial (PGS1, Q32NB8); Glycerol-3-phosphate acyltransferase 1, mitochondrial (GPAM, Q9HCL2); Glycerol-3-phosphate dehydrogenase [NAD(+)], cytoplasmic (GPD1, P21695); Phosphatidylglycerophosphatase and protein-tyrosine phosphatase 1 (PTPMT1, Q8WUK0); 1-acyl-sn-glycerol-3-phosphate acyltransferase epsilon (AGPAT5, Q9NUQ2)

## Metabolites
CDP-DG(18:2(9Z,12Z)/18:1(9Z)); CDP-DG(22:6(4Z,7Z,10Z,13Z,16Z,19Z)/20:3(8Z,11Z,14Z)); CL(22:6(4Z,7Z,10Z,13Z,16Z,19Z)/20:3(8Z,11Z,14Z)/18:2(9Z,12Z)/18:1(9Z)); Coenzyme A; Cytidine monophosphate; Cytidine triphosphate; Dihomo-gamma-Linolenoyl-CoA; Dihydroxyacetone phosphate; Docosahexaenoyl-CoA; Glycerol 3-phosphate; Hydrogen Ion; LPA(22:6(4Z,7Z,10Z,13Z,16Z,19Z)/0:0); NAD; NADH; PA(22:6(4Z,7Z,10Z,13Z,16Z,19Z)/20:3(8Z,11Z,14Z)); PG(22:6(4Z,7Z,10Z,13Z,16Z,19Z)/20:3(8Z,11Z,14Z)); PGP(22:6(4Z,7Z,10Z,13Z,16Z,19Z)/20:3(8Z,11Z,14Z)); Phosphate; Pyrophosphate; Water

## Summary
Cardiolipin (CL) is an important component of the inner mitochondrial membrane where it constitutes about 20% of the total lipid composition. It is essential for the optimal function of numerous enzymes that are involved in mitochondrial energy metabolism. (Wikipedia) Cardiolipin biosynthesis occurs mainly in the mitochondria, but there also exists an alternative synthesis route for CDP-diacylglycerol that takes place in the endoplasmic reticulum. This second route may supplement this pathway. All membrane-localized enzymes are coloured dark green in the image. First, dihydroxyacetone phosphate (or glycerone phosphate) from glycolysis is used by the cytosolic enzyme glycerol-3-phosphate dehydrogenase [NAD(+)] to synthesize sn-glycerol 3-phosphate. Second, the mitochondrial outer membrane enzyme glycerol-3-phosphate acyltransferase esterifies an acyl-group to the sn-1 position of sn-glycerol 3-phosphate to form 1-acyl-sn-glycerol 3-phosphate (lysophosphatidic acid or LPA). Third, the enzyme 1-acyl-sn-glycerol-3-phosphate acyltransferase converts LPA into phosphatidic acid (PA or 1,2-diacyl-sn-glycerol 3-phosphate) by esterifying an acyl-group to the sn-2 position of the glycerol backbone. PA is then transferred to the inner mitochondrial membrane to continue cardiolipin synthesis. Fourth, magnesium-dependent phosphatidate cytidylyltransferase catalyzes the conversion of PA into CDP-diacylglycerol. Fifth, CDP-diacylglycerol--glycerol-3-phosphate 3-phosphatidyltransferase synthesizes phosphatidylglycerophosphate (PGP). Sixth, phosphatidylglycerophosphatase and protein-tyrosine phosphatase dephosphorylates PGP to form phosphatidylglycerol (PG). Last, cardiolipin synthase catalyzes the synthesis of cardiolipin by transferring a phosphatidyl group from a second CDP-diacylglycerol to PG. It requires a divalent metal cation cofactor.

## References
PMID 16678169, PMID 21173190, PMID 22409430, PMID 18238778, PMID 16460752, PMID 24549054, PMID 7772607, PMID 14702039, PMID 17974005